One subsystem of Path2Models BMID000000141752, a genome-scale metabolic model of Propionibacterium acnes TypeIA2 P.acn17: 21 reactions and 19 genes.
The model assigns no subsystems; reactions are grouped by the KEGG pathway of their KEGG reaction, so a group may be only a fragment of its pathway. Arrows are two-way because the pipeline did not curate directions.

- H(+) + hydrogen peroxide + Iminoaspartate <-> dioxygen + L-aspartate(1-) in the intracellular. L-aspartate:oxygen oxidoreductase (EC 1.4.3.16), encoded by MetaCyc_GJTL_928_MONOMER.
- Iminoaspartate + glycerone phosphate <-> 2 H2O + quinolinate(2-) + phosphate in the intracellular. glycerone phosphate:iminosuccinate alkyltransferase (cyclizing) (EC 2.5.1.72), no gene assigned.
- 2 H(+) + 5-phosphoribosyl diphosphate + quinolinate(2-) <-> diphosphate(3-) + CO(2) + nicotinate beta-D-ribonucleotide in the intracellular. Nicotinate-nucleotide:pyrophosphate phosphoribosyltransferase (carboxylating) (EC 2.4.2.19), no gene assigned.
- H2O + deamido-NAD(2-) <-> 2 H(+) + AMP + nicotinate beta-D-ribonucleotide in the intracellular. Deamino-NAD+ nucleotidohydrolase (EC 3.6.1.22, 3.6.1.9), encoded by TIA2EST22_06565.
- nicotinate beta-D-ribonucleotide + H2O <-> beta-D-ribosylnicotinate + phosphate in the intracellular. Nicotinate D-ribonucleotide phosphohydrolase (EC 3.1.3.5), encoded by TIA2EST22_10180.
- H(+) + nicotinate + alpha-D-ribose 1-phosphate(2-) <-> beta-D-ribosylnicotinate + phosphate in the intracellular. Nicotinate D-ribonucleoside:orthophosphate ribosyltransferase (EC 2.4.2.1), encoded by TIA2EST22_08455.
- H(+) + nicotinate beta-D-ribonucleotide + ATP <-> diphosphate(3-) + deamido-NAD(2-) in the intracellular. ATP:nicotinamide-nucleotide adenylyltransferase (EC 2.7.7.1, 2.7.7.18), encoded by TIA2EST22_04205 or MetaCyc_GJTL_826_MONOMER.
- H2O + ATP + deamido-NAD(2-) + L-glutamine zwitterion <-> H(+) + diphosphate(3-) + AMP + NAD(+) + L-glutamate in the intracellular. Deamido-NAD+:L-glutamine amido-ligase (AMP-forming) (EC 6.3.1.5, 6.3.5.1), encoded by TIA2EST22_11100 or MetaCyc_GJTL_2208_MONOMER.
- H2O + NAD(+) <-> 2 H(+) + AMP + beta-nicotinamide D-ribonucleotide in the intracellular. NAD+ phosphohydrolase (EC 3.6.1.22, 3.6.1.9, 6.5.1.2), encoded by TIA2EST22_06565 or MetaCyc_GJTL_1025_MONOMER.
- H(+) + ATP + beta-nicotinamide D-ribonucleotide <-> diphosphate(3-) + NAD(+) in the intracellular. ATP:nicotinamide-nucleotide adenylyltransferase (EC 2.7.7.1, 2.7.7.18), encoded by TIA2EST22_04205.
- H(+) + NADP(+) + ADP <-> ATP + NAD(+) in the intracellular. ATP:NAD+ 2'-phosphotransferase (EC 2.7.1.23), encoded by TIA2EST22_06955 or TIA2EST22_03160 or TIA2EST22_03165 or MetaCyc_GJTL_1379_MONOMER.
- NADPH + NAD(+) <-> NADH(2-) + NADP(+) in the intracellular. NADPH:NAD+ oxidoreductase (EC 1.6.1.1, 1.6.1.2), encoded by TIA2EST22_03160 or TIA2EST22_03165 or TIA2EST22_06955 or MetaCyc_GJTL_620_MONOMER or MetaCyc_GJTL_621_MONOMER.
- H2O + NADP(+) <-> NAD(+) + phosphate in the intracellular. NADP+ 2'-phosphohydrolase (EC 3.1.3.-), no gene assigned.
- H(+) + diphosphate(3-) + AMP + NAD(+) <-> NH4(+) + ATP + deamido-NAD(2-) in the intracellular. deamido-NAD+:ammonia ligase (AMP-forming) (EC 6.3.1.5, 6.3.5.1), encoded by TIA2EST22_11100 or MetaCyc_GJTL_2208_MONOMER.
- H2O + nicotinamide <-> NH4(+) + nicotinate in the intracellular. Nicotinamide amidohydrolase (EC 3.5.1.19), encoded by TIA2EST22_04940 or MetaCyc_GJTL_1102_MONOMER.
- H(+) + nicotinate + 5-phosphoribosyl diphosphate <-> diphosphate(3-) + nicotinate beta-D-ribonucleotide in the intracellular. Nicotinate D-ribonucleotide:diphosphate phosphoribosyltransferase (EC 2.4.2.11), encoded by TIA2EST22_08245 or MetaCyc_GJTL_1642_MONOMER.
- H2O + beta-nicotinamide D-ribonucleotide <-> NH4(+) + nicotinate beta-D-ribonucleotide in the intracellular. Nicotinamide-D-ribonucleotide amidohydrolase (EC 3.5.1.42), no gene assigned.
- H2O + NAD(+) <-> H(+) + nicotinamide + ADP-D-ribose in the intracellular. NAD nucleosidase, mitochondrial (EC 3.2.2.5, 3.2.2.6, 3.5.1.-), no gene assigned.
- H(+) + nicotinamide + alpha-D-ribose 1-phosphate(2-) <-> beta-nicotinamide D-riboside + phosphate in the intracellular. N-Ribosylnicotinamide:orthophosphate ribosyltransferase (EC 2.4.2.1), encoded by TIA2EST22_08455.
- H2O + beta-nicotinamide D-ribonucleotide <-> beta-nicotinamide D-riboside + phosphate in the intracellular. Nicotinamide ribonucleotide phosphohydrolase (EC 3.1.3.5), encoded by TIA2EST22_10180.
- H2O + beta-nicotinamide D-ribonucleotide <-> H(+) + nicotinamide + D-ribose 5-phosphate in the intracellular. Nicotinamide D-ribonucleotide phosphoribohydrolase (EC 3.2.2.14), no gene assigned.

Subsystem: Nicotinate and nicotinamide metabolism